AGORA2 Mycobacterium abscessus M156: Nucleotide salvage pathway
Organism: Mycobacterium abscessus M156
4 reactions and 4 genes.
Reactions are grouped by the subsystem they have in other AGORA2 strains.

1. Adenine Phosphoribosyltransferase (ADPT), EC 2.4.2.7, 2.4.2.8
   Adenine + 5-Phospho-alpha-D-ribose 1-diphosphate => AMP + Diphosphate  (cytoplasm)
   Genes: Y1S_RS0121680

2. Guanine Phosphoribosyltransferase (GUAPRT), EC 2.4.2.22, 2.4.2.7, 2.4.2.8
   Guanine + 5-Phospho-alpha-D-ribose 1-diphosphate => GMP + Diphosphate  (cytoplasm)
   Genes: Y1S_RS0108830

3. Hypoxanthine Phosphoribosyltransferase (Hypoxanthine) (HXPRT), EC 2.4.2.8
   Hypoxanthine + 5-Phospho-alpha-D-ribose 1-diphosphate => IMP + Diphosphate  (cytoplasm)
   Genes: Y1S_RS0108830

4. uracil phosphoribosyltransferase (UPPRT), EC 2.4.2.9
   5-Phospho-alpha-D-ribose 1-diphosphate + uracil => Diphosphate + UMP  (cytoplasm)
   Genes: Y1S_RS0109110 and (Y1S_RS0112450 or Y1S_RS0109110)